Base excision repair - Paenibacillus mucilaginosus 3016
KEGG pathway pmq03410
Organism: Paenibacillus mucilaginosus 3016 (Prokaryotes > Bacteria > Bacilli > Paenibacillus)
Projected from a reference pathway through KEGG orthologs, so not all of it need apply to this organism.
Class: Genetic Information Processing > Replication and repair

Genes
* PM3016_2492: ExoA [K01142; EC 3.1.11.2]
* PM3016_3181: putative endonuclease IV [K01151; EC 3.1.21.2]
* PM3016_575: endonuclease IV [K01151; EC 3.1.21.2]
* PM3016_3585: 3-methyladenine DNA glycosylase [K01246; EC 3.2.2.20]
* PM3016_6158: GuaA2 [K01246; EC 3.2.2.20]
* PM3016_4675: DNA-3-methyladenine glycosylase II [K01247; EC 3.2.2.21]
* PM3016_166: LigA [K01972; EC 6.5.1.2]
* PM3016_1620: PolA [K02335; EC 2.7.7.7]
* PM3016_470: A/G-specific adenine glycosylase [K03575; EC 3.2.2.31]
* PM3016_1905: Ung [K03648; EC 3.2.2.27]
* PM3016_4962: DNA-3-methyladenine glycosylase [K03652; EC 3.2.2.21]
* PM3016_1621: MutM [K10563; EC 3.2.2.23, 4.2.99.18]
* PM3016_3180: hypothetical protein [K10563; EC 3.2.2.23, 4.2.99.18]
* PM3016_3078: Nth [K10773; EC 3.2.2.-, 4.2.99.18]
* PM3016_7314: Uracil-DNA glycosylase superfamily [K21929; EC 3.2.2.27]
